Unassigned in Escherichia coli ABU 83972
Subsystem of AGORA2 Escherichia coli ABU 83972, a genome-scale metabolic model of Escherichia coli ABU 83972, version 2.01. It holds 5 reactions and 8 genes.

1. Propanoate:CoA ligase (AMP-forming) irreversible (r0318i)
   ATP + H+ + Propionate -> Propinol adenylate + Diphosphate  (cytosol)
   Genes: WP_000078223.1 or ECABU_RS23255

2. Propinol Adenylate:Coa Ligase (AMP-Forming) Ec:6.2.1.17 Ec:6.2.1.1 (r0220)
   Propinol adenylate + CoA <-> AMP + H+ + Propanoyl-CoA  (cytosol)
   Genes: ECABU_RS23255 or WP_000078223.1

3. ATP:(R)-Glycerate 3-Phosphotransferase Ec:2.7.1.31 (r0339)
   ATP + D-glycerate -> 3-Phospho-D-glycerate + ADP + H+  (cytosol)
   Genes: (ECABU_RS02945 or WP_001304820.1) or (ECABU_RS13880 or WP_001443142.1 or ECABU_RS09575)

4. Isocitrate:NADP+ Oxidoreductase (Decarboxylating) Ec:1.1.1.42 (r0422)
   Isocitrate + NADP+ <-> oxalatosuccinate(3-) + H+ + NADPH  (cytosol)
   Genes: ECABU_RS06805

5. Oxalosuccinate:NADP+ Oxidoreductase (Decarboxylating) Ec:1.1.1.42 (r0082)
   oxalatosuccinate(3-) + H+ -> 2-Oxoglutarate + CO2  (cytosol)
   Genes: ECABU_RS06805

Genes: ECABU_RS06805, ECABU_RS23255, WP_000078223.1, ECABU_RS02945, WP_001304820.1, ECABU_RS13880, WP_001443142.1, ECABU_RS09575